A KEGG organism pathway
Organism: Bacillus thuringiensis YWC2-8 (Prokaryotes > Bacteria > Bacilli > Bacillus)
Projected from a reference pathway through KEGG orthologs, so not all of it need apply to this organism.
Only part of this genome's gene assignments is listed here.

Reactions
GTP => 2,5-Diamino-6-(5-phospho-D-ribosylamino)pyrimidin-4(3H)-one. GTP + 4 H2O <=> Formate + 2,5-Diamino-6-(5-phospho-D-ribosylamino)pyrimidin-4(3H)-one + 2 Orthophosphate (R00425, EC 3.5.4.25). Catalysed by GTP cyclohydrolase II: AQ980_13070.
5-Amino-6-(1-D-ribitylamino)uracil + L-3,4-Dihydroxybutan-2-one 4-phosphate => 6,7-Dimethyl-8-(D-ribityl)lumazine. 5-Amino-6-(1-D-ribitylamino)uracil + L-3,4-Dihydroxybutan-2-one 4-phosphate <=> 6,7-Dimethyl-8-(D-ribityl)lumazine + 2 H2O + Orthophosphate (R04457, EC 2.5.1.78). Catalysed by 6,7-dimethyl-8-ribityllumazine synthase: ribH (AQ980_09280).
Riboflavin => FMN. ATP + Riboflavin <=> ADP + FMN (R00549, EC 2.7.1.26). Catalysed by riboflavin kinase / FMN adenylyltransferase: AQ980_10885.
FMN => FAD. ATP + FMN <=> Diphosphate + FAD (R00161, EC 2.7.7.2). Catalysed by riboflavin kinase / FMN adenylyltransferase: AQ980_10885.

Name of this pathway: Riboflavin metabolism - Bacillus thuringiensis YWC2-8
KEGG pathway bthy00740
Class: Metabolism > Metabolism of cofactors and vitamins

Modules complete in this genome
Riboflavin biosynthesis, plants and bacteria, GTP => riboflavin/FMN/FAD (M00125)
